# Phospholipid Biosynthesis CL(12:0/16:0/12:0/16:0) (SMP0001786, PW001771)

Organism: Escherichia coli
Category: Metabolite Pathway / Metabolic

## Description
Phospholipids are membrane components in E. coli. The major phospholipids of E. coli are phosphatidylethanolamine, phosphatidylglycerol, and cardiolipin. All phospholipids contain sn-glycerol-3-phosphate esterified with fatty acids at the sn-1 and sn-2 positions. The reaction starts from a glycerone phosphate (dihydroxyacetone phosphate) produced in glycolysis. The glycerone phosphate is transformed into an sn-glycerol 3-phosphate (glycerol 3 phosphate) by NADPH-driven glycerol-3-phosphate dehydrogenase. sn-Glycerol 3-phosphate is transformed to a 1-acyl-sn-glycerol 3-phosphate (lysophosphatidic acid). This can be achieved by an sn-glycerol-3-phosphate acyltransferase that interacts either with a long-chain acyl-CoA or with an acyl-[acp]. The 1-acyl-sn-glycerol 3-phosphate is transformed into a 1,2-diacyl-sn-glycerol 3-phosphate (phosphatidic acid) through a 1-acylglycerol-3-phosphate O-acyltransferase. This compound is then converted into a CPD-diacylglycerol through a CTP phosphatidate cytididyltransferase. CPD-diacylglycerol can be transformed either into an L-1-phosphatidylserine or an L-1-phosphatidylglycerol-phosphate through a phosphatidylserine synthase or a phosphatidylglycerophosphate synthase, respectively. The L-1-phosphatidylserine transforms into L-1-phosphatidylethanolamine through a phosphatidylserine decarboxylase. On the other hand, L-1-phosphatidylglycerol-phosphate gets transformed into an L-1-phosphatidyl-glycerol through a phosphatidylglycerophosphatase. These 2 products combine to produce a cardiolipin and an ethanolamine. The L-1 phosphatidyl-glycerol can also interact with cardiolipin synthase resulting in a glycerol and a cardiolipin.

## Reactions
1. Dihydroxyacetone phosphate + Hydrogen Ion + NADPH => NADP + Glycerol 3-phosphate; enzyme: glycerol-3-phosphate dehydrogenase (aerobic) (gpsA); EC 1.1.1.94
2. Acyl carrier protein (acpP) + Glycerol 3-phosphate => Acyl carrier protein (acpP) + LPA(18:1(9Z)/0:0); enzyme: Glycerol-3-phosphate acyltransferase (plsB)
3. LPA(18:1(9Z)/0:0) + Stearoyl-CoA => Coenzyme A + DG(19:1(9Z)/18:1(9Z)/0:0); enzyme: 1-acyl-sn-glycerol-3-phosphate acyltransferase (plsC)
4. Acyl carrier protein (acpP) + LPA(18:1(9Z)/0:0) => Acyl carrier protein (acpP) + DG(19:1(9Z)/18:1(9Z)/0:0); enzyme: 1-acyl-sn-glycerol-3-phosphate acyltransferase (plsC)
5. Octadecenoyl-CoA (N-C18:1CoA) + Glycerol 3-phosphate => Coenzyme A + LPA(18:1(9Z)/0:0); enzyme: Glycerol-3-phosphate acyltransferase (plsB)
6. Cytidine triphosphate + Hydrogen Ion + DG(12:0/16:0/0:0) => CDP-DG(12:0/16:0) + Pyrophosphate; enzyme: Phosphatidate cytidylyltransferase (cdsA)
7. CDP-DG(12:0/16:0) + L-Serine => Cytidine monophosphate + PS(12:0(3-OH)/16:0) + Hydrogen Ion; enzyme: CDP-diacylglycerol--serine O-phosphatidyltransferase (pssA)
8. PS(12:0(3-OH)/16:0) + Hydrogen Ion => PE(12:0(3-OH)/16:0) + Carbon dioxide; enzyme: Phosphatidylserine decarboxylase proenzyme (psd); EC 4.1.1.65

## Linked pathways
glycolysis and pyruvate dehydrogenase (SMP00807)

## Proteins
1-acyl-sn-glycerol-3-phosphate acyltransferase (plsC, P26647); Glycerol-3-phosphate dehydrogenase [NAD(P)+] (gpsA, P0A6S7); CDP-diacylglycerol--serine O-phosphatidyltransferase (pssA, P23830); Acyl carrier protein (acpP, P0A6A8); Glycerol-3-phosphate acyltransferase (plsB, P0A7A7); Phosphatidate cytidylyltransferase (cdsA, P0ABG1); Phosphatidylserine decarboxylase proenzyme (psd, P0A8K1)

## Metabolites
CDP-DG(12:0/16:0); Carbon dioxide; Coenzyme A; Cytidine monophosphate; Cytidine triphosphate; DG(12:0/16:0/0:0); DG(19:1(9Z)/18:1(9Z)/0:0); Dihydroxyacetone phosphate; Glycerol 3-phosphate; Hydrogen Ion; L-Serine; LPA(18:1(9Z)/0:0); NADP; NADPH; Octadecenoyl-CoA (N-C18:1CoA); PE(12:0(3-OH)/16:0); PS(12:0(3-OH)/16:0); Pyrophosphate; Stearoyl-CoA

## References
PMID 26443744, PMID 8041620, PMID 9278503, PMID 16738553, PMID 10074094, PMID 6251087, PMID 6997313, PMID 1557036, PMID 2995358, PMID 2002065, PMID 9205837, PMID 3042771, PMID 7610040, PMID 3003065, PMID 8195097, PMID 9097040, PMID 2846511, PMID 8940025